# Starch and sucrose metabolism - Pectobacterium parmentieri SCC3193
KEGG pathway pec00500
Organism: Pectobacterium parmentieri SCC3193 (Prokaryotes > Bacteria > Enterobacteria > Pectobacterium)
The steps and any description are KEGG's general ones. This genome's genes are matched to them by orthology.
Class: Metabolism > Carbohydrate metabolism

Glycogen biosynthesis, glucose-1P => glycogen/starch (module M00854, complete in this genome)
Step 1: D-Glucose 1-phosphate => UDP-glucose. UTP + D-Glucose 1-phosphate <=> Diphosphate + UDP-glucose (R00289, EC 2.7.7.9). Catalysed by UTP--glucose-1-phosphate uridylyltransferase: W5S_2225, W5S_3000.
Step 2: UDP-glucose => Amylose. Reaction R00292. No gene is listed for this step.
Step 3: From the substrate of step 1: D-Glucose 1-phosphate => ADP-glucose. ATP + D-Glucose 1-phosphate <=> Diphosphate + ADP-glucose (R00948, EC 2.7.7.27). Catalysed by glucose-1-phosphate adenylyltransferase: W5S_4292.
Step 4: ADP-glucose => Amylose. ADP-glucose + Amylose <=> ADP + Amylose (R02421, EC 2.4.1.21). Catalysed by starch synthase: W5S_4291.
Step 5: Amylose <=> Starch (R02110, EC 2.4.1.18). Catalysed by 1,4-alpha-glucan branching enzyme: W5S_4294.

Glycogen degradation, glycogen => glucose-6P (module M00855, complete in this genome)
Step 1: Starch => D-Glucose 1-phosphate. Starch + Orthophosphate <=> Amylose + D-Glucose 1-phosphate (R02111, EC 2.4.1.1). Catalysed by glycogen phosphorylase: W5S_4280, W5S_4290; 4-alpha-glucanotransferase: W5S_4279; glycogen debranching enzyme: W5S_4293.
Step 2: D-Glucose 1-phosphate <=> D-Glucose 6-phosphate (R08639, EC 5.4.2.2). Catalysed by phosphoglucomutase: W5S_3110.

Further reactions
D-Glucose => D-Glucose 6-phosphate. ATP + D-Glucose <=> ADP + D-Glucose 6-phosphate (R00299, EC 2.7.1.2). Catalysed by glucokinase: W5S_3044.
beta-D-Glucose 1-phosphate <=> D-Glucose 6-phosphate (R11310, EC 5.4.2.6). Catalysed by beta-phosphoglucomutase: W5S_0666.
D-Glucose 6-phosphate <=> D-Fructose 6-phosphate (R00771, EC 5.3.1.9). Catalysed by glucose-6-phosphate isomerase: W5S_4102.
alpha,alpha'-Trehalose 6-phosphate => D-Glucose + D-Glucose 6-phosphate. H2O + alpha,alpha'-Trehalose 6-phosphate <=> D-Glucose + D-Glucose 6-phosphate (R00837, EC 3.2.1.93). Catalysed by trehalose-6-phosphate hydrolase: W5S_1391.
alpha,alpha-Trehalose => alpha,alpha'-Trehalose 6-phosphate. alpha,alpha-Trehalose + Protein N(pi)-phospho-L-histidine <=> alpha,alpha'-Trehalose 6-phosphate + Protein histidine (R02780, EC 2.7.1.201). Catalysed by sugar PTS system EIIA component: W5S_0903; trehalose PTS system EIIBC or EIIBCA component: W5S_1392.
D-Glucose 1-phosphate + ADP-glucose => alpha-Maltose 1-phosphate. ADP-glucose + D-Glucose 1-phosphate <=> ADP + alpha-Maltose 1-phosphate (R11530, EC 2.4.1.342). Catalysed by alpha-maltose-1-phosphate synthase: W5S_0610.
Cellobiose => D-Glucose. Cellobiose + H2O <=> 2 D-Glucose (R00306, EC 3.2.1.21). Catalysed by beta-glucosidase: W5S_2900.
Cellobiose => 6-Phospho-beta-D-glucosyl-(1,4)-D-glucose. Protein N(pi)-phospho-L-histidine + Cellobiose <=> Protein histidine + 6-Phospho-beta-D-glucosyl-(1,4)-D-glucose (R11172, EC 2.7.1.205). Catalysed by cellobiose PTS system EIIA component: W5S_0010, W5S_2051; cellobiose PTS system EIIB component: W5S_0008, W5S_0033, W5S_3662; cellobiose PTS system EIIC component: W5S_0009, W5S_2052, W5S_0034, W5S_3663.
6-Phospho-beta-D-glucosyl-(1,4)-D-glucose => D-Glucose 6-phosphate + D-Glucose. 6-Phospho-beta-D-glucosyl-(1,4)-D-glucose + H2O <=> D-Glucose + D-Glucose 6-phosphate (R00839, EC 3.2.1.86). Catalysed by 6-phospho-beta-glucosidase: W5S_0671, W5S_0011, W5S_2723, W5S_2455, W5S_0035, W5S_0871, W5S_2656.
Cellulose => Cellodextrin. Cellulose + H2O <=> Cellulose + Cellodextrin (R11307, EC 3.2.1.4). Catalysed by endoglucanase: W5S_2582.
Cellodextrin => Cellobiose + D-Glucose. Cellodextrin + (n-2) H2O <=> (n-2) D-Glucose + Cellobiose (R02887, EC 3.2.1.21). Catalysed by beta-glucosidase: W5S_2900.
Cellodextrin <=> Cellobiose (R11308, EC 3.2.1.4). Catalysed by endoglucanase: W5S_2582.
Maltose => D-Glucose. Maltose + H2O <=> 2 D-Glucose (R00028, EC 3.2.1.20). Catalysed by alpha-glucosidase: W5S_2597.
Maltose => Maltose 6'-phosphate. Protein N(pi)-phospho-L-histidine + Maltose <=> Protein histidine + Maltose 6'-phosphate (R04111, EC 2.7.1.208). Catalysed by sugar PTS system EIIA component: W5S_0903; maltose/glucose PTS system EIICB component: W5S_1416.
Maltose => D-Glucose + Amylose. Amylose + n D-Glucose <=> n Maltose (R05196, EC 2.4.1.25). Catalysed by 4-alpha-glucanotransferase: W5S_4279.
Sucrose => D-Glucose + D-Fructose. Sucrose + H2O <=> D-Fructose + D-Glucose (R00801, EC 3.2.1.20, 3.2.1.26). Catalysed by alpha-glucosidase: W5S_2597; beta-fructofuranosidase: W5S_0402.
D-Fructose => D-Fructose 6-phosphate. ATP + D-Fructose <=> ADP + D-Fructose 6-phosphate (R00760, EC 2.7.1.4). Catalysed by fructokinase: W5S_3301, W5S_0405.
Sucrose => Sucrose 6-phosphate. Sucrose + Protein N(pi)-phospho-L-histidine <=> Sucrose 6-phosphate + Protein histidine (R00811, EC 2.7.1.211). Catalysed by sucrose PTS system EIIBCA or EIIBC component: W5S_0403.
Sucrose 6-phosphate => D-Fructose + D-Glucose 6-phosphate. Sucrose 6-phosphate + H2O <=> D-Fructose + D-Glucose 6-phosphate (R03921, EC 3.2.1.26). Catalysed by beta-fructofuranosidase: W5S_0402.
UDP-glucose => Cellulose. UDP-glucose + Cellulose <=> UDP + Cellulose (R02889, EC 2.4.1.12). Catalysed by cellulose synthase (UDP-forming): W5S_0074.
beta-D-Glucoside => D-Glucose. beta-D-Glucoside + H2O <=> D-Glucose + ROH (R03527, EC 3.2.1.21). Catalysed by beta-glucosidase: W5S_2900.

Modules complete in this genome
Glycogen degradation, glycogen => glucose-6P (M00855)
Glycogen biosynthesis, glucose-1P => glycogen/starch (M00854)
